One subsystem of cerevisiaeMod2 (notblank/Sacaromises-B-and-C), a genome-scale metabolic model of Saccharomyces cerevisiae S288C: 7 reactions and 3 genes.
The model file names no subsystems; reactions are grouped by the subsystem or pathway that their identifiers have in BiGG, VMH, KEGG or MetaCyc, so a group may be only a fragment of its pathway.

- ATP + 1D myo Inositol 1 4 5 trisphosphate => ADP + H+ + 1D myo Inositol 1 4 5 6 tetrakisphosphate in the nucleus. Inositol 1 4 5 triphosphate 6 kinase  nucleus, encoded by ARG82.
- ATP + 1D myo Inositol 1 4 5 6 tetrakisphosphate => ADP + H+ + 1D myo Inositol 1 3 4 5 6 pentakisphosphate in the nucleus. Inositol 1 4 5 6  tetrakisphosphate 3 kinase  nucleus, encoded by ARG82.
- ATP + 1D myo Inositol 1 4 5 trisphosphate => ADP + H+ + 1D myo Inositol 1 3 4 5 tetrakisphosphate in the nucleus. Inositol 1 4 5 trisphosphate 3 kinase  nucleus, encoded by ARG82.
- ATP + 1D myo Inositol 1 3 4 5 tetrakisphosphate => ADP + H+ + 1D myo Inositol 1 3 4 5 6 pentakisphosphate in the nucleus. Inositol 1 3 4 5 triphosphate 6 kinase  nucleus, encoded by ARG82.
- D-Glucose 6-phosphate => 1D-myo-Inositol 1-phosphate in the cytosol. Myo Inositol 1 phosphate synthase (EC 5.5.1.4), encoded by INO1.
- H2O + 5 Diphosphoinositol pentakisphosphate => H+ + Myo-Inositol hexakisphosphate + Phosphate in the cytosol. 5 diphosphoinositol 1 2 3 4 6 pentakisphosphate diphosphohydrolase (EC 3.6.1.52), encoded by DDP1.
- H2O + Diphosphoinositol tetrakisphosphate => H+ + 1D myo Inositol 1 3 4 5 6 pentakisphosphate + Phosphate in the cytosol. Diphosphoinositol 1 3 4 6 tetrakisphosphate diphosphohydrolase, encoded by DDP1.

Genes: ARG82, INO1, DDP1

Subsystem: Inositol phosphate metabolism